# Cardiolipin Biosynthesis CL(20:4(5Z,8Z,11Z,14Z)/20:4(5Z,8Z,11Z,14Z)/20:2(11Z,14Z)/14:0) (SMP0250595)

Organism: Homo sapiens
Category: Metabolite Pathway / Metabolic

## Reactions among these elements
1. Dihydroxyacetone phosphate + NADH => Glycerol 3-phosphate + NAD; enzyme: Glycerol-3-phosphate dehydrogenase [NAD(+)], cytoplasmic (GPD1)
2. Arachidonyl-CoA + Glycerol 3-phosphate => Coenzyme A + LysoPA(20:4(5Z,8Z,11Z,14Z)/0:0); enzyme: Glycerol-3-phosphate acyltransferase (GPAM)
3. LysoPA(20:4(5Z,8Z,11Z,14Z)/0:0) + Arachidonyl-CoA => PA(20:4(5Z,8Z,11Z,14Z)/20:4(5Z,8Z,11Z,14Z)) + Coenzyme A; enzyme: 1-Acyl-sn-glycerol-3-phosphate acyltransferase epsilon (AGPAT5)
4. Cytidine triphosphate + PA(20:4(5Z,8Z,11Z,14Z)/20:4(5Z,8Z,11Z,14Z)) => Pyrophosphate + CDP-DG(20:4(5Z,8Z,11Z,14Z)/20:4(5Z,8Z,11Z,14Z)); enzyme: Phosphatidate cytidylyltransferase 2 (CDS2)
5. CDP-DG(20:4(5Z,8Z,11Z,14Z)/20:4(5Z,8Z,11Z,14Z)) + Glycerol 3-phosphate => PGP(20:4(5Z,8Z,11Z,14Z)/20:4(5Z,8Z,11Z,14Z)) + Cytidine monophosphate; enzyme: CDP-diacylglycerol--glycerol-3-phosphate 3-phosphatidyltransferase, mitochondrial (PGS1)

## Proteins
Glycerol-3-phosphate dehydrogenase [NAD(+)], cytoplasmic (GPD1, P21695); 1-Acyl-sn-glycerol-3-phosphate acyltransferase epsilon (AGPAT5, Q9NUQ2); Phosphatidate cytidylyltransferase 2 (CDS2, O95674); CDP-diacylglycerol--glycerol-3-phosphate 3-phosphatidyltransferase, mitochondrial (PGS1, Q32NB8); Phosphatidylglycerophosphatase and protein-tyrosine phosphatase 1 (PTPMT1, Q8WUK0); Cardiolipin synthase (CRLS1, Q9UJA2); Glycerol-3-phosphate acyltransferase

## Genes in the diagram
GPAM

## Metabolites
Arachidonyl-CoA; CDP-DG(20:4(5Z,8Z,11Z,14Z)/20:4(5Z,8Z,11Z,14Z)); Coenzyme A; Cytidine monophosphate; Cytidine triphosphate; Dihydroxyacetone phosphate; Glycerol 3-phosphate; Hydrogen Ion; LysoPA(20:4(5Z,8Z,11Z,14Z)/0:0); NAD; NADH; PA(20:4(5Z,8Z,11Z,14Z)/20:4(5Z,8Z,11Z,14Z)); PG(16:0/16:0); PGP(20:4(5Z,8Z,11Z,14Z)/20:4(5Z,8Z,11Z,14Z)); Phosphate; Pyrophosphate; Water

## Summary
Cardiolipin (CL) is an important component of the inner mitochondrial membrane where it constitutes about 20% of the total lipid composition. It is essential for the optimal function of numerous enzymes that are involved in mitochondrial energy metabolism (Wikipedia). Cardiolipin biosynthesis occurs mainly in the mitochondria, but there also exists an alternative synthesis route for CDP-diacylglycerol that takes place in the endoplasmic reticulum. This second route may supplement this pathway. All membrane-localized enzymes are coloured dark green in the image. First, dihydroxyacetone phosphate (or glycerone phosphate) from glycolysis is used by the cytosolic enzyme glycerol-3-phosphate dehydrogenase [NAD(+)] to synthesize sn-glycerol 3-phosphate. Second, the mitochondrial outer membrane enzyme glycerol-3-phosphate acyltransferase esterifies an acyl-group to the sn-1 position of sn-glycerol 3-phosphate to form 1-acyl-sn-glycerol 3-phosphate (lysophosphatidic acid or LPA). Third, the enzyme 1-acyl-sn-glycerol-3-phosphate acyltransferase converts LPA into phosphatidic acid (PA or 1,2-diacyl-sn-glycerol 3-phosphate) by esterifying an acyl-group to the sn-2 position of the glycerol backbone. PA is then transferred to the inner mitochondrial membrane to continue cardiolipin synthesis. Fourth, magnesium-dependent phosphatidate cytidylyltransferase catalyzes the conversion of PA into CDP-diacylglycerol. Fifth, CDP-diacylglycerol--glycerol-3-phosphate 3-phosphatidyltransferase synthesizes phosphatidylglycerophosphate (PGP). Sixth, phosphatidylglycerophosphatase and protein-tyrosine phosphatase dephosphorylates PGP to form phosphatidylglycerol (PG). Last, cardiolipin synthase catalyzes the synthesis of cardiolipin by transferring a phosphatidyl group from a second CDP-diacylglycerol to PG. It requires a divalent metal cation cofactor.

## References
PMID 16678169, PMID 21173190, PMID 22409430, PMID 18238778, PMID 16460752, PMID 24549054, PMID 7772607, PMID 14702039, PMID 17974005